Organism: Saccharomyces cerevisiae S288C
Source: YMDB

Reactions of these enzymes among the pathway's metabolites
1. PA(12:0/12:0) + Hydrogen Ion + Cytidine triphosphate => Pyrophosphate + CDP-DG(12:0/12:0); enzyme: Phosphatidate cytidylyltransferase (CDS1), Phosphatidate cytidylyltransferase, mitochondrial (TAM41)
2. CDP-DG(12:0/12:0) + Glycerol 3-phosphate => PGP(12:0/12:0) + Hydrogen Ion + Cytidine monophosphate; enzyme: CDP-diacylglycerol--glycerol-3-phosphate 3-phosphatidyltransferase (PGS1)
3. PGP(12:0/12:0) + Water => Phosphate + PG(12:0/12:0); enzyme: Phosphatidylglycerophosphatase GEP4, mitochondrial (GEP4)
4. PG(12:0/12:0) + CDP-DG(12:0/28:0) => Cytidine monophosphate + hydron + CL(12:0/12:0/12:0/28:0); enzyme: Cardiolipin synthase (CRD1)
5. CL(12:0/12:0/12:0/28:0) => 1-MLCL(0:0/12:0/12:0/28:0); enzyme: Cld1p (N1P9W4)
6. 2-MLCL(12:0/12:0/28:0/0:0) => CL(12:0/12:0/12:0/28:0); enzyme: Taz1p (N1NWI7)

Proteins
Probable 1-acyl-sn-glycerol-3-phosphate acyltransferase (SLC1, YDL052C, P33333); Glycerol-3-phosphate O-acyltransferase 1 (GPT1, YBL011W, P32784); Glycerol-3-phosphate O-acyltransferase 2 (GPT2, YKR067W, P36148); Lysophospholipid acyltransferase (ALE1, YOR175C, Q08548); CDP-diacylglycerol--glycerol-3-phosphate 3-phosphatidyltransferase (PGS1, YCL004W, P25578); Phosphatidate cytidylyltransferase (CDS1, YBR029C, P38221); Cardiolipin synthase (CRD1, YDL142C, Q07560); Lipase 5 (TGL5, YOR081C, Q12043); Lipase 4 (TGL4, YKR089C, P36165); Phosphatidylglycerophosphatase GEP4, mitochondrial (GEP4, YHR100C, P38812); Taz1p (N1NWI7); Cld1p (N1P9W4); Mitochondrial distribution and morphology protein 35 (MDM35, YKL053C-A, O60200); Mitochondrial distribution and morphology protein 10 (MDM10, YAL010C, P18409); Maintenance of mitochondrial morphology protein 1 (MMM1, YLL006W, P41800); Mitochondrial distribution and morphology protein 34 (MDM34, YGL219C, P53083); Phosphatidate cytidylyltransferase, mitochondrial (TAM41, YGR046W, P53230); Protein UPS1, mitochondrial (UPS1, YLR193C, Q05776); Lysophosphatidic acid:oleoyl-CoA acyltransferase 1 (LOA1, YPR139C, Q06508); Mitochondrial distribution and morphology protein 12 (MDM12, YOL009C, Q92328)

Metabolites
Coenzyme A; Glycerol 3-phosphate; Pyrophosphate; LPA(16:0/0:0); Cytidine triphosphate; Palmityl-CoA; Dihydroxyacetone phosphate; Cytidine monophosphate; NADPH; NADP; hexadec-2-enoyl-CoA; palmitoyl-CoA; hydron; water; phosphate; PA(16:0/16:1(9Z)); CL(12:0/12:0/12:0/28:0); 1-MLCL(0:0/12:0/12:0/28:0); 2-MLCL(12:0/12:0/28:0/0:0); CDP-DG(12:0/12:0); CDP-DG(12:0/28:0); PA(12:0/12:0); PG(12:0/12:0); Glycerone phosphate; PGP(12:0/12:0)

Pathway: Cardiolipin Biosynthesis CL(12:0/12:0/12:0/28:0) (PW005882)